Mada106 (Talon-Jost/SynCom): pyrimidine deoxyribonucleotides de novo biosynthesis IV
Organism: an organism or community that the file does not name
9 reactions and 9 genes.

reaction | equation | compartment | EC | gene rule | PMID
rxn00062_c0: ATP phosphohydrolase (protein-secreting) | H2O + ATP → Phosphate + H+ + ADP | cytosol | 7.1.2.2, 3.6.3.14 | (gnl_DSMZ_unitig_0_quiver_consensus_835755_837389 and gnl_DSMZ_unitig_0_quiver_consensus_838410_839861) or gnl_DSMZ_unitig_0_quiver_consensus_1295933_1297354 or gnl_DSMZ_unitig_0_quiver_consensus_262948_262172 or gnl_DSMZ_unitig_0_quiver_consensus_2793258_2794313 or gnl_DSMZ_unitig_0_quiver_consensus_589560_590696 or gnl_DSMZ_unitig_0_quiver_consensus_851419_853269 | -
rxn05059_c0: dCTP aminohydrolase (dUMP-forming) | 2 H2O + dCTP → PPi + H+ + NH3 + dUMP | cytosol | 3.5.4.30 | gnl_DSMZ_unitig_0_quiver_consensus_2798881_2798324 | -
rxn01520_c0: 5,10-Methylenetetrahydrofolate:dUMP C-methyltransferase | 5-10-Methylenetetrahydrofolate + dUMP → Dihydrofolate + dTMP | cytosol | 2.1.1.45 | gnl_DSMZ_unitig_0_quiver_consensus_2058529_2059344 | -
rxn11007_c0: TMDSf | 5-10-Methylenetetrahydrofolate + dUMP + FMNH2 ⇌ H+ + FMN + Tetrahydrofolate + dTMP | cytosol | 2.1.1.45 | gnl_DSMZ_unitig_0_quiver_consensus_2058529_2059344 | -
rxn05231_c0: 2'-Deoxyadenosine 5'-diphosphate:oxidized-thioredoxin 2'-oxidoreductase | ADP + trdrd → H2O + dADP + trdox | cytosol | 1.17.4.1 | - | -
rxn06641_c0: 2'-Deoxyribonucleoside diphosphate:oxidized-thioredoxin 2'-oxidoreductase | H2O + trdox + 2'-Deoxyribonucleoside diphosphate ⇌ trdrd + Ribonucleoside diphosphate | cytosol | 1.17.4.1 | - | -
rxn05233_c0: 2'-Deoxyguanosine 5'-diphosphate:oxidized-thioredoxin 2'-oxidoreductase | GDP + trdrd → H2O + dGDP + trdox | cytosol | 1.17.4.1 | - | -
rxn06075_c0: 2'-Deoxyuridine 5'-diphosphate:oxidized-thioredoxin 2'-oxidoreductase | UDP + trdrd → H2O + trdox + dUDP | cytosol | 1.17.4.1 | - | -
rxn06076_c0: 2'-Deoxycytidine diphosphate:oxidized-thioredoxin 2'-oxidoreductase | CDP + trdrd → H2O + dCDP + trdox | cytosol | 1.17.4.1 | - | -

Genes: gnl_DSMZ_unitig_0_quiver_consensus_835755_837389, gnl_DSMZ_unitig_0_quiver_consensus_838410_839861, gnl_DSMZ_unitig_0_quiver_consensus_1295933_1297354, gnl_DSMZ_unitig_0_quiver_consensus_262948_262172, gnl_DSMZ_unitig_0_quiver_consensus_2793258_2794313, gnl_DSMZ_unitig_0_quiver_consensus_589560_590696, gnl_DSMZ_unitig_0_quiver_consensus_851419_853269, gnl_DSMZ_unitig_0_quiver_consensus_2058529_2059344, gnl_DSMZ_unitig_0_quiver_consensus_2798881_2798324